Glucosinolate biosynthesis in Penicillium chrysogenum (strain ATCC 28089 / DSM 1075 / Wisconsin 54-1255)
Subsystem of Path2Models BMID000000141537, a genome-scale metabolic model of Penicillium chrysogenum (strain ATCC 28089 / DSM 1075 / Wisconsin 54-1255). It holds 3 reactions and 5 genes.
The model assigns no subsystems; reactions are grouped by the KEGG pathway of their KEGG reaction, so a group may be only a fragment of its pathway. Arrows are two-way because the pipeline did not curate directions.

1. L-Valine:2-oxoglutarate aminotransferase (MNXR32586_i), EC 2.6.1.42, 2.6.1.6
   3-methyl-2-oxobutanoate + L-glutamate <-> L-valine zwitterion + 2-oxoglutarate  (intracellular)
   Genes: Pc12g12060 or Pc21g10820 or Pc22g16780 or Pc22g20630 or Pc22g22510

2. L-Isoleucine:2-oxoglutarate aminotransferase (MNXR31743_i), EC 2.6.1.42, 2.6.1.67
   2-oxoglutarate + L-isoleucine zwitterion <-> (S)-3-methyl-2-oxovalerate + L-glutamate  (intracellular)
   Genes: Pc12g12060 or Pc21g10820 or Pc22g16780 or Pc22g20630 or Pc22g22510

3. L-Leucine:2-oxoglutarate aminotransferase (MNXR31792_i), EC 2.6.1.42, 2.6.1.6, 2.6.1.67
   4-methyl-2-oxopentanoate + L-glutamate <-> L-leucine zwitterion + 2-oxoglutarate  (intracellular)
   Genes: Pc12g12060 or Pc21g10820 or Pc22g16780 or Pc22g20630 or Pc22g22510

Genes: Pc12g12060, Pc21g10820, Pc22g16780, Pc22g20630, Pc22g22510